iCN718 strain model 557600.4: Methionine metabolism
Organism: Acinetobacter baumannii strain 557600.4
12 reactions and 12 genes.

1. Cystathionine b-lyase (CYSTL), EC 4.4.1.8
   L-Cystathionine + H2O -> L-Homocysteine + Ammonium + Pyruvate  (cytosol)
   Genes: ABAYE0405

2. Methionine synthase (METS), EC 2.1.1.13
   5-Methyltetrahydrofolate + L-Homocysteine <-> H+ + L-Methionine + 5,6,7,8-Tetrahydrofolate  (cytosol)
   Genes: ABAYE2822

3. Methionyl-tRNA synthetase (METTRS), EC 6.1.1.10
   ATP C10H12N5O13P3 + L-Methionine + TRNA(Met) -> AMP C10H12N5O7P + L-Methionyl-tRNA (Met) + Diphosphate  (cytosol)
   Genes: metG [ABAYE3031]

4. Methionyl-tRNA formyltransferase (FMETTRS), EC 2.1.2.9
   10-Formyltetrahydrofolate + L-Methionyl-tRNA (Met) -> N-Formylmethionyl-tRNA + H+ + 5,6,7,8-Tetrahydrofolate  (cytosol)
   Genes: ABAYE0022

5. Methionine adenosyltransferase (METAT), EC 2.5.1.6
   ATP C10H12N5O13P3 + H2O + L-Methionine -> S-Adenosyl-L-methionine + Phosphate + Diphosphate  (cytosol)
   Genes: ABAYE2118

6. Cytosine 5 methyltransferase (CYTOM), EC 2.1.1.37
   S-Adenosyl-L-methionine + Cytosine <-> 5-Methylcytosine + S-Adenosyl-L-homocysteine + H+  (cytosol)
   Genes: ABAYE0084

7. S-adenosylhomocysteine nucleosidase (AHCYSNS), EC 3.2.2.9
   S-Adenosyl-L-homocysteine + H2O <-> Adenine + S-Ribosyl-L-homocysteine  (cytosol)
   Genes: ABAYE3028 or ABAYE3846

8. MS_1
   H+ + L-Homocysteine + 5 Methyltetrahydropteroyltri L glutamate C25H36N8O12 <-> Tetrahydropteroyltri L glutamate C24H34N8O12 + L-Methionine  (cytosol)
   Genes: glyA [ABAYE1171]

9. O succinylhomoserine lyase  H2S (SHSL2), EC 2.5.1.-, 2.5.1.48
   Hydrogen sulfide + O-Succinyl-L-homoserine <-> L-Homocysteine + Succinate  (cytosol)
   Genes: ABAYE1970

10. O-aceytlhomoserine thiol lyase (AHSERL2_1)
   O Acetyl L homoserine C6H11NO4 + Hydrogen sulfide <-> Acetate + L-Homocysteine  (cytosol)
   Genes: ABAYE0264

11. HCYSS2
   O Acetyl L homoserine C6H11NO4 + Reduced thioredoxin + Thiosulfate <-> Acetate + H+ + L-Homocysteine + Sulfite + Oxidized thioredoxin  (cytosol)
   Genes: ABAYE0264

12. Homoserine O trans acetylase (HSERTA), EC 2.3.1.31
   Acetyl-CoA + L-Homoserine <-> O Acetyl L homoserine C6H11NO4 + CoA  (cytosol)
   Genes: ABAYE3293